A KEGG organism pathway
Organism: Marinobacter metalliresistant (Prokaryotes > Bacteria > other Gammaproteobacteria > Marinobacter) (part 2 of 2)
Genes are placed on KEGG's reference pathway by orthology. The organism may not use every step.

[Further reactions]
- (S)-Malate <=> Glyoxylate. (S)-Malate + CoA <=> Acetyl-CoA + H2O + Glyoxylate (R00472, EC 2.3.3.9). Catalysed by malate synthase: NLK58_04690.
- Pyruvate <=> Phosphoenolpyruvate. ATP + Pyruvate <=> ADP + Phosphoenolpyruvate (R00200, EC 2.7.1.40). Catalysed by pyruvate kinase: NLK58_01810, pyk (NLK58_04610).
- Pyruvate <=> Acetyl-CoA. Pyruvate + CoA + NAD+ <=> Acetyl-CoA + CO2 + NADH + H+ (R00209, EC 1.2.1.104). Catalysed by pyruvate dehydrogenase E1 component: aceE (NLK58_10075); dihydrolipoyl dehydrogenase: lpdA (NLK58_01530); pyruvate dehydrogenase E2 component (dihydrolipoyllysine-residue acetyltransferase): aceF (NLK58_10070).
- Succinate semialdehyde <=> Succinate. Succinate semialdehyde + NAD+ + H2O <=> Succinate + NADH + H+ (R00713, EC 1.2.1.16). Catalysed by succinate-semialdehyde dehydrogenase / glutarate-semialdehyde dehydrogenase: NLK58_01955, NLK58_11640.
- Succinate semialdehyde <=> Succinate. Succinate semialdehyde + NADP+ + H2O <=> Succinate + NADPH + H+ (R00714, EC 1.2.1.16, 1.2.1.79). Catalysed by succinate-semialdehyde dehydrogenase / glutarate-semialdehyde dehydrogenase: NLK58_01955, NLK58_11640.
- (S)-3-Hydroxybutanoyl-CoA <=> Acetoacetyl-CoA. (S)-3-Hydroxybutanoyl-CoA + NADP+ <=> Acetoacetyl-CoA + NADPH + H+ (R01976, EC 1.1.1.157). Catalysed by 3-hydroxybutyryl-CoA dehydrogenase: paaC.
- 4-Methylcatechol <=> 3-Methyl-cis,cis-hexadienedioate. 4-Methylcatechol + Oxygen <=> 3-Methyl-cis,cis-hexadienedioate (R05299, EC 1.13.11.1). Catalysed by catechol 1,2-dioxygenase: catA.
- 3-Methyl-cis,cis-hexadienedioate <=> 3-Methylmuconolactone (R09229, EC 5.5.1.1). Catalysed by muconate cycloisomerase: NLK58_15000.
- L-Glutamate <=> L-Glutamine. 2 L-Glutamate + NADP+ <=> L-Glutamine + 2-Oxoglutarate + NADPH + H+ (R00114, EC 1.4.1.13). Catalysed by glutamate synthase (NADPH) large chain: gltB; glutamate synthase (NADPH) small chain: NLK58_16835.
- L-Glutamate <=> 2-Oxoglutarate. L-Glutamate + NAD+ + H2O <=> 2-Oxoglutarate + Ammonia + NADH + H+ (R00243, EC 1.4.1.2, 1.4.1.3). Catalysed by glutamate dehydrogenase (NAD(P)+): NLK58_13635; glutamate dehydrogenase: NLK58_07630.
- 2-Oxoglutarate <=> Succinyl-CoA. 2-Oxoglutarate + CoA + NAD+ <=> Succinyl-CoA + CO2 + NADH + H+ (R08549, EC 1.2.1.105). Catalysed by 2-oxoglutarate dehydrogenase E1 component: NLK58_01520; dihydrolipoyl dehydrogenase: lpdA; 2-oxoglutarate dehydrogenase E2 component (dihydrolipoamide succinyltransferase): odhB (NLK58_01525).
- L-Glutamate <=> 4-Aminobutanoate. L-Glutamate <=> 4-Aminobutanoate + CO2 (R00261, EC 4.1.1.15). Catalysed by glutamate decarboxylase: panP (NLK58_11305).
- 4-Aminobutanoate <=> Succinate semialdehyde. 4-Aminobutanoate + 2-Oxoglutarate <=> Succinate semialdehyde + L-Glutamate (R01648, EC 2.6.1.19). Catalysed by 4-aminobutyrate aminotransferase / (S)-3-amino-2-methylpropionate transaminase / 5-aminovalerate transaminase: gabT.
- L-Glutamate <=> L-Glutamyl-tRNA(Glu). tRNA(Glu) + L-Glutamate + ATP <=> L-Glutamyl-tRNA(Glu) + Diphosphate + AMP (R05578, EC 6.1.1.17). Catalysed by glutamyl-tRNA synthetase: gltX (NLK58_04950).
- L-Glutamyl-tRNA(Glu) <=> (S)-4-Amino-5-oxopentanoate. L-Glutamyl-tRNA(Glu) + NADPH + H+ <=> (S)-4-Amino-5-oxopentanoate + tRNA(Glu) + NADP+ (R04109, EC 1.2.1.70). Catalysed by glutamyl-tRNA reductase: hemA (NLK58_18125).
- (S)-4-Amino-5-oxopentanoate <=> 5-Aminolevulinate. 5-Aminolevulinate <=> (S)-4-Amino-5-oxopentanoate (R02272, EC 5.4.3.8). Catalysed by glutamate-1-semialdehyde 2,1-aminomutase: NLK58_01815, hemL (NLK58_16025).
- 5-Aminolevulinate <=> Porphobilinogen. 2 5-Aminolevulinate <=> Porphobilinogen + 2 H2O (R00036, EC 4.2.1.24). Catalysed by porphobilinogen synthase: hemB (NLK58_11275).
- Porphobilinogen <=> Hydroxymethylbilane. 4 Porphobilinogen + H2O <=> Hydroxymethylbilane + 4 Ammonia (R00084, EC 2.5.1.61). Catalysed by hydroxymethylbilane synthase: hemC (NLK58_15460).
- Hydroxymethylbilane <=> Uroporphyrinogen III. Hydroxymethylbilane <=> Uroporphyrinogen III + H2O (R03165, EC 4.2.1.75). Catalysed by uroporphyrinogen-III synthase: NLK58_15455.
- Uroporphyrinogen III <=> Precorrin 2. 2 S-Adenosyl-L-methionine + Uroporphyrinogen III <=> 2 S-Adenosyl-L-homocysteine + Precorrin 2 (R03194, EC 2.1.1.107). Catalysed by uroporphyrin-III C-methyltransferase / precorrin-2 dehydrogenase / sirohydrochlorin ferrochelatase: cobA (NLK58_09660); uroporphyrin-III C-methyltransferase: cobA (NLK58_03055); uroporphyrin-III C-methyltransferase: NLK58_15450.
- Precorrin 2 <=> Sirohydrochlorin. Precorrin 2 + NAD+ <=> Sirohydrochlorin + NADH + H+ (R03947, EC 1.3.1.76). Catalysed by uroporphyrin-III C-methyltransferase / precorrin-2 dehydrogenase / sirohydrochlorin ferrochelatase: cobA.
- Isocitrate <=> Glyoxylate. Isocitrate <=> Succinate + Glyoxylate (R00479, EC 4.1.3.1). Catalysed by isocitrate/methylisocitrate lyase: NLK58_10805.
- 3-Phospho-D-glycerate <=> 3-Phosphonooxypyruvate. 3-Phospho-D-glycerate + NAD+ <=> 3-Phosphonooxypyruvate + NADH + H+ (R01513, EC 1.1.1.95). Catalysed by D-3-phosphoglycerate dehydrogenase / 2-oxoglutarate reductase: serA (NLK58_07095).
- Glycerone phosphate <=> Methylglyoxal. Glycerone phosphate <=> Methylglyoxal + Orthophosphate (R01016, EC 4.2.3.3). Catalysed by methylglyoxal synthase: NLK58_11840.
- D-Fructose 6-phosphate <=> D-Erythrose 4-phosphate. D-Fructose 6-phosphate + Orthophosphate <=> Acetyl phosphate + D-Erythrose 4-phosphate + H2O (R00761, EC 4.1.2.22). Catalysed by xylulose-5-phosphate/fructose-6-phosphate phosphoketolase: NLK58_05500.
- D-Fructose 6-phosphate <=> D-Fructose 1,6-bisphosphate. Diphosphate + D-Fructose 6-phosphate <=> Orthophosphate + D-Fructose 1,6-bisphosphate (R00764, EC 2.7.1.90). Catalysed by ATP-dependent phosphofructokinase / diphosphate-dependent phosphofructokinase: NLK58_17950.
- D-Ribose 5-phosphate <=> 5-Phospho-alpha-D-ribose 1-diphosphate. ATP + D-Ribose 5-phosphate <=> AMP + 5-Phospho-alpha-D-ribose 1-diphosphate (R01049, EC 2.7.6.1). Catalysed by ribose-phosphate pyrophosphokinase: NLK58_09405, NLK58_09485, NLK58_18100.
- Glutaconyl-1-CoA <=> Crotonoyl-CoA. Glutaconyl-1-CoA <=> Crotonoyl-CoA + CO2 (R03028, EC 1.3.8.6, 7.2.4.5). Catalysed by carboxybiotin decarboxylase: NLK58_00440.
- L-Serine <=> O-Acetyl-L-serine. L-Serine + Acetyl-CoA <=> O-Acetyl-L-serine + CoA (R00586, EC 2.3.1.30). Catalysed by serine O-acetyltransferase: cysE (NLK58_01340).
- L-Serine <=> 5,10-Methylenetetrahydromethanopterin. L-Serine + 5,6,7,8-Tetrahydromethanopterin <=> 5,10-Methylenetetrahydromethanopterin + Glycine + H2O (R09099, EC 2.1.2.1). Catalysed by glycine hydroxymethyltransferase: NLK58_17320.
- 2-Phospho-D-glycerate <=> 3-Phospho-D-glycerate (R01518, EC 5.4.2.12). Catalysed by 2,3-bisphosphoglycerate-independent phosphoglycerate mutase: gpmI (NLK58_09850).
- alpha-D-Glucose 6-phosphate <=> beta-D-Fructose 6-phosphate (R02740, EC 5.3.1.9). Catalysed by glucose-6-phosphate isomerase: pgi.
- Toluate <=> cis-1,2-Dihydroxy-4-methylcyclohexa-3,5-diene-1-carboxylate. Toluate + Oxygen + NADPH + H+ <=> cis-1,2-Dihydroxy-4-methylcyclohexa-3,5-diene-1-carboxylate + NADP+ (R05291, EC 1.14.12.-). Catalysed by benzoate/toluate 1,2-dioxygenase subunit alpha: NLK58_15015; benzoate/toluate 1,2-dioxygenase subunit beta: benB; benzoate/toluate 1,2-dioxygenase reductase component: benC.
- cis-1,2-Dihydroxy-4-methylcyclohexa-3,5-diene-1-carboxylate <=> 4-Methylcatechol. cis-1,2-Dihydroxy-4-methylcyclohexa-3,5-diene-1-carboxylate + NADP+ <=> 4-Methylcatechol + CO2 + NADPH + H+ (R05293, EC 1.3.1.67). Catalysed by dihydroxycyclohexadiene carboxylate dehydrogenase: benD.
- 4-Hydroxybenzoate <=> Phenol. 4-Hydroxybenzoate <=> Phenol + CO2 (R01238, EC 4.1.1.61). Catalysed by flavin prenyltransferase: NLK58_17960.
- Formate <=> CO2. Formate + NAD+ <=> H+ + CO2 + NADH (R00519, EC 1.17.1.9). Catalysed by formate dehydrogenase major subunit: fdhF (NLK58_12485), NLK58_15055; formate dehydrogenase iron-sulfur subunit: NLK58_12490, fdh3B (NLK58_15050); formate dehydrogenase subunit delta: NLK58_12475; formate dehydrogenase subunit gamma: NLK58_12495, NLK58_15045.
- 4-Hydroxybenzoate <=> 4-Hydroxybenzoyl-CoA. 4-Hydroxybenzoyl-CoA + H2O <=> 4-Hydroxybenzoate + CoA (R01301, EC 3.1.2.23). Catalysed by 4-hydroxybenzoyl-CoA thioesterase: NLK58_03905.
- Benzoate <=> (1R,6S)-1,6-Dihydroxycyclohexa-2,4-diene-1-carboxylate. Benzoate + NADPH + H+ + Oxygen <=> (1R,6S)-1,6-Dihydroxycyclohexa-2,4-diene-1-carboxylate + NADP+ (R05622, EC 1.14.12.10). Catalysed by benzoate/toluate 1,2-dioxygenase subunit alpha: NLK58_15015; benzoate/toluate 1,2-dioxygenase subunit beta: benB; benzoate/toluate 1,2-dioxygenase reductase component: benC.
- S-(Hydroxymethyl)glutathione <=> S-Formylglutathione. S-(Hydroxymethyl)glutathione + NAD+ <=> S-Formylglutathione + NADH + H+ (R06983, EC 1.1.1.284). Catalysed by S-(hydroxymethyl)glutathione dehydrogenase / alcohol dehydrogenase: NLK58_14865.
- S-Formylglutathione <=> Formate. S-Formylglutathione + H2O <=> Formate + Glutathione (R00527, EC 3.1.2.12). Catalysed by S-formylglutathione hydrolase: fghA (NLK58_14385).
- L-Aspartate 4-semialdehyde <=> (2S,4S)-4-Hydroxy-2,3,4,5-tetrahydrodipicolinate. L-Aspartate 4-semialdehyde + Pyruvate <=> (2S,4S)-4-Hydroxy-2,3,4,5-tetrahydrodipicolinate + H2O (R10147, EC 4.3.3.7). Catalysed by 4-hydroxy-tetrahydrodipicolinate synthase: dapA (NLK58_03835).
- 3-Hydroxypimeloyl-CoA <=> 3-Oxopimeloyl-CoA. 3-Hydroxypimeloyl-CoA + NAD+ <=> 3-Oxopimeloyl-CoA + NADH + H+ (R05305, EC 1.1.1.35). Catalysed by 3-hydroxyacyl-CoA dehydrogenase / enoyl-CoA hydratase / 3-hydroxybutyryl-CoA epimerase: NLK58_20395; 3-hydroxyacyl-CoA dehydrogenase / enoyl-CoA hydratase / 3-hydroxybutyryl-CoA epimerase / enoyl-CoA isomerase: fadB; 3-hydroxyacyl-CoA dehydrogenase: NLK58_14475.
- 3-Oxopimeloyl-CoA <=> Glutaryl-CoA. 3-Oxopimeloyl-CoA + CoA <=> Glutaryl-CoA + Acetyl-CoA (R05586, EC 2.3.1.16). Catalysed by acetyl-CoA acyltransferase: fadA.
- Urea <=> HCO3- + Ammonia. Urea + 2 H2O <=> HCO3- + 2 Ammonia (R13420, EC 3.5.1.5). Catalysed by urease subunit alpha: ureC (NLK58_08525); urease subunit beta: NLK58_08530; urease subunit gamma: ureA (NLK58_08535).
- Ammonia <=> L-Glutamine. ATP + L-Glutamate + Ammonia <=> ADP + Orthophosphate + L-Glutamine (R00253, EC 6.3.1.2). Catalysed by glutamine synthetase: glnT (NLK58_10480), glnA (NLK58_16470), NLK58_19170.
- Acrylic acid <=> Propenoyl-CoA. Acetyl-CoA + Acrylic acid <=> Acetate + Propenoyl-CoA (R05509, EC 2.8.3.12). Catalysed by glutaconate CoA-transferase, subunit B: NLK58_14980.
- Acrylic acid <=> Acrylamide. Acrylic acid + Ammonia <=> Acrylamide + H2O (R05551, EC 3.5.1.4). Catalysed by amidase: NLK58_05490, NLK58_14340, NLK58_19410.
- 3'-Phosphoadenylyl sulfate <=> Adenylyl sulfate. 3'-Phosphoadenylyl sulfate + H2O <=> Adenylyl sulfate + Orthophosphate (R00508, EC 3.1.3.7). Catalysed by 3'(2'), 5'-bisphosphate nucleotidase: cysQ (NLK58_06285), NLK58_06365.
- Sulfite <=> Sulfate. Sulfite + Oxygen + H2O <=> Sulfate + Hydrogen peroxide (R00533, EC 1.8.3.1). Catalysed by sulfite oxidase: NLK58_10360.
- O-Succinyl-L-homoserine + Hydrogen sulfide <=> L-Homocysteine + Succinate (R01288, EC 2.5.1.-). Catalysed by O-succinylhomoserine sulfhydrylase: NLK58_03080.
- Thiosulfate <=> Sulfite. Thiosulfate + Cyanide ion <=> Sulfite + Thiocyanate (R01931, EC 2.8.1.1). Catalysed by thiosulfate/3-mercaptopyruvate sulfurtransferase: NLK58_12455.
- Carbamoyl phosphate <=> Ammonia + CO2. ATP + Ammonia + HCO3- <=> ADP + Carbamoyl phosphate + H2O (R00150, EC 2.7.2.2). Catalysed by carbamate kinase: arcC (NLK58_14710).
- D-Glucose 1-phosphate <=> UDP-glucose. UTP + D-Glucose 1-phosphate <=> Diphosphate + UDP-glucose (R00289, EC 2.7.7.9). Catalysed by UTP--glucose-1-phosphate uridylyltransferase: galU (NLK58_03765).
- UDP-glucose <=> UDP-glucuronate. UDP-glucose + H2O + 2 NAD+ <=> UDP-glucuronate + 2 NADH + 2 H+ (R00286, EC 1.1.1.22). Catalysed by UDPglucose 6-dehydrogenase: NLK58_03940.
- O-Phospho-L-serine <=> L-Serine. O-Phospho-L-serine + H2O <=> L-Serine + Orthophosphate (R00582, EC 3.1.3.3). Catalysed by phosphoserine phosphatase: serB (NLK58_06945); phosphoserine / homoserine phosphotransferase: thrH (NLK58_03235).
- Ethanol <=> Acetaldehyde. Ethanol + NAD+ <=> Acetaldehyde + NADH + H+ (R00754, EC 1.1.1.1). Catalysed by alcohol dehydrogenase: NLK58_00930; S-(hydroxymethyl)glutathione dehydrogenase / alcohol dehydrogenase: NLK58_14865.
- D-Fructose 1-phosphate <=> Glycerone phosphate. D-Fructose 1-phosphate <=> Glycerone phosphate + D-Glyceraldehyde (R02568, EC 4.1.2.13). Catalysed by fructose-bisphosphate aldolase, class I: NLK58_00980; fructose-bisphosphate aldolase, class II: fba.
- beta-D-Glucose <=> beta-D-Glucose 6-phosphate. ATP + beta-D-Glucose <=> ADP + beta-D-Glucose 6-phosphate (R01600, EC 2.7.1.2). Catalysed by glucokinase: NLK58_04595.
- alpha-D-Glucose <=> alpha-D-Glucose 6-phosphate. ATP + alpha-D-Glucose <=> ADP + alpha-D-Glucose 6-phosphate (R01786, EC 2.7.1.2). Catalysed by glucokinase: NLK58_04595.
- D-Glucose 1-phosphate <=> alpha-D-Glucose 6-phosphate (R00959, EC 5.4.2.2). Catalysed by phosphoglucomutase: pgm (NLK58_02700); phosphomannomutase / phosphoglucomutase: NLK58_11195.
- Benzoyl phosphate <=> Benzoate. Benzoyl phosphate + H2O <=> Benzoate + Orthophosphate (R01421, EC 3.6.1.7). Catalysed by acylphosphatase: yccX (NLK58_01690).
- Pyridoxamine <=> Pyridoxal. Pyridoxamine + H2O + Oxygen <=> Pyridoxal + Ammonia + Hydrogen peroxide (R01710, EC 1.4.3.5). Catalysed by pyridoxamine 5'-phosphate oxidase: pdxH (NLK58_12225).
- Pyridoxine <=> Pyridoxal. Pyridoxine + Oxygen <=> Pyridoxal + Hydrogen peroxide (R01711, EC 1.4.3.5). Catalysed by pyridoxamine 5'-phosphate oxidase: pdxH.
- L-Homoserine <=> O-Phospho-L-homoserine. ATP + L-Homoserine <=> ADP + O-Phospho-L-homoserine (R01771, EC 2.7.1.39). Catalysed by phosphoserine / homoserine phosphotransferase: thrH.
- O-Phospho-L-homoserine <=> L-Threonine. O-Phospho-L-homoserine + H2O <=> L-Threonine + Orthophosphate (R01466, EC 4.2.3.1). Catalysed by threonine synthase: thrC (NLK58_18390).
- L-Homoserine <=> L-Aspartate 4-semialdehyde. L-Homoserine + NAD+ <=> L-Aspartate 4-semialdehyde + NADH + H+ (R01773, EC 1.1.1.3). Catalysed by homoserine dehydrogenase: NLK58_18385.
- L-Homoserine <=> L-Aspartate 4-semialdehyde. L-Homoserine + NADP+ <=> L-Aspartate 4-semialdehyde + NADPH + H+ (R01775, EC 1.1.1.3). Catalysed by homoserine dehydrogenase: NLK58_18385.
- L-Homoserine <=> O-Succinyl-L-homoserine. Succinyl-CoA + L-Homoserine <=> CoA + O-Succinyl-L-homoserine (R01777, EC 2.3.1.46). Catalysed by homoserine O-acetyltransferase/O-succinyltransferase: NLK58_15690.
- N-Succinyl-LL-2,6-diaminoheptanedioate <=> LL-2,6-Diaminoheptanedioate. N-Succinyl-LL-2,6-diaminoheptanedioate + H2O <=> Succinate + LL-2,6-Diaminoheptanedioate (R02734, EC 3.5.1.18). Catalysed by succinyl-diaminopimelate desuccinylase: dapE (NLK58_20050).
- LL-2,6-Diaminoheptanedioate <=> meso-2,6-Diaminoheptanedioate (R02735, EC 5.1.1.7). Catalysed by diaminopimelate epimerase: dapF (NLK58_15535).
- meso-2,6-Diaminoheptanedioate <=> L-Lysine. meso-2,6-Diaminoheptanedioate <=> L-Lysine + CO2 (R00451, EC 4.1.1.20). Catalysed by diaminopimelate decarboxylase: lysA (NLK58_15530).
- Geranoyl-CoA <=> 3-(4-Methylpent-3-en-1-yl)pent-2-enedioyl-CoA. ATP + Geranoyl-CoA + HCO3- <=> ADP + Orthophosphate + 3-(4-Methylpent-3-en-1-yl)pent-2-enedioyl-CoA (R03494, EC 6.4.1.5). Catalysed by geranyl-CoA carboxylase alpha subunit: NLK58_07040; geranyl-CoA carboxylase beta subunit: NLK58_07025.
- 3-(4-Methylpent-3-en-1-yl)pent-2-enedioyl-CoA <=> 3-Hydroxy-3-(4-methylpent-3-en-1-yl)glutaryl-CoA. 3-Hydroxy-3-(4-methylpent-3-en-1-yl)glutaryl-CoA <=> 3-(4-Methylpent-3-en-1-yl)pent-2-enedioyl-CoA + H2O (R03493, EC 4.2.1.57). Catalysed by isohexenylglutaconyl-CoA hydratase: NLK58_07035.
- 3-Hydroxy-3-(4-methylpent-3-en-1-yl)glutaryl-CoA <=> 7-Methyl-3-oxo-6-octenoyl-CoA. 3-Hydroxy-3-(4-methylpent-3-en-1-yl)glutaryl-CoA <=> 7-Methyl-3-oxo-6-octenoyl-CoA + Acetate (R08090, EC 4.1.3.4). Catalysed by hydroxymethylglutaryl-CoA lyase: NLK58_19315.
- 7-Methyl-3-oxo-6-octenoyl-CoA <=> 5-Methylhex-4-enoyl-CoA + Acetyl-CoA. 7-Methyl-3-oxo-6-octenoyl-CoA + CoA <=> 5-Methylhex-4-enoyl-CoA + Acetyl-CoA (R08091, EC 2.3.1.16). Catalysed by acetyl-CoA acyltransferase: fadA.
- (2E)-5-Methylhexa-2,4-dienoyl-CoA <=> 3-Hydroxy-5-methylhex-4-enoyl-CoA. (2E)-5-Methylhexa-2,4-dienoyl-CoA + H2O <=> 3-Hydroxy-5-methylhex-4-enoyl-CoA (R08093, EC 4.2.1.17). Catalysed by 3-hydroxyacyl-CoA dehydrogenase / enoyl-CoA hydratase / 3-hydroxybutyryl-CoA epimerase: NLK58_20395; 3-hydroxyacyl-CoA dehydrogenase / enoyl-CoA hydratase / 3-hydroxybutyryl-CoA epimerase / enoyl-CoA isomerase: fadB.
- 3-Hydroxy-5-methylhex-4-enoyl-CoA <=> 5-Methyl-3-oxo-4-hexenoyl-CoA. 3-Hydroxy-5-methylhex-4-enoyl-CoA + NAD+ <=> 5-Methyl-3-oxo-4-hexenoyl-CoA + NADH + H+ (R08094, EC 1.1.1.35). Catalysed by 3-hydroxyacyl-CoA dehydrogenase / enoyl-CoA hydratase / 3-hydroxybutyryl-CoA epimerase: NLK58_20395; 3-hydroxyacyl-CoA dehydrogenase / enoyl-CoA hydratase / 3-hydroxybutyryl-CoA epimerase / enoyl-CoA isomerase: fadB.
- 5-Methyl-3-oxo-4-hexenoyl-CoA <=> 3-Methylcrotonyl-CoA. 5-Methyl-3-oxo-4-hexenoyl-CoA + CoA <=> 3-Methylcrotonyl-CoA + Acetyl-CoA (R08095, EC 2.3.1.16). Catalysed by acetyl-CoA acyltransferase: fadA.
- O-Phospho-L-serine <=> 3-Phosphonooxypyruvate. O-Phospho-L-serine + 2-Oxoglutarate <=> 3-Phosphonooxypyruvate + L-Glutamate (R04173, EC 2.6.1.52). Catalysed by phosphoserine aminotransferase: serC (NLK58_00790), serC (NLK58_09010).
- 2,3,4,5-Tetrahydrodipicolinate <=> (2S,4S)-4-Hydroxy-2,3,4,5-tetrahydrodipicolinate. 2,3,4,5-Tetrahydrodipicolinate + NAD+ + H2O <=> (2S,4S)-4-Hydroxy-2,3,4,5-tetrahydrodipicolinate + NADH + H+ (R04198, EC 1.17.1.8). Catalysed by 4-hydroxy-tetrahydrodipicolinate reductase: dapB (NLK58_10250).
- 2,3,4,5-Tetrahydrodipicolinate <=> (2S,4S)-4-Hydroxy-2,3,4,5-tetrahydrodipicolinate. 2,3,4,5-Tetrahydrodipicolinate + NADP+ + H2O <=> (2S,4S)-4-Hydroxy-2,3,4,5-tetrahydrodipicolinate + NADPH + H+ (R04199, EC 1.17.1.8). Catalysed by 4-hydroxy-tetrahydrodipicolinate reductase: dapB.
- 3-Chloro-cis,cis-muconate <=> Protoanemonin. 3-Chloro-cis,cis-muconate <=> Protoanemonin + Hydrochloric acid + CO2 (R05390, EC 5.5.1.1). Catalysed by muconate cycloisomerase: NLK58_15000.
- 2,3,4,5-Tetrahydrodipicolinate <=> N-Succinyl-2-L-amino-6-oxoheptanedioate. Succinyl-CoA + 2,3,4,5-Tetrahydrodipicolinate + H2O <=> CoA + N-Succinyl-2-L-amino-6-oxoheptanedioate (R04365, EC 2.3.1.117). Catalysed by 2,3,4,5-tetrahydropyridine-2,6-dicarboxylate N-succinyltransferase: dapD (NLK58_20055).
- N-Succinyl-LL-2,6-diaminoheptanedioate <=> N-Succinyl-2-L-amino-6-oxoheptanedioate. N-Succinyl-LL-2,6-diaminoheptanedioate + 2-Oxoglutarate <=> N-Succinyl-2-L-amino-6-oxoheptanedioate + L-Glutamate (R04475, EC 2.6.1.17). Catalysed by N-succinyldiaminopimelate aminotransferase: dapC (NLK58_20065).
- Ethanol <=> Acetaldehyde. Ethanol + 2 Ferricytochrome c <=> 2 Ferrocytochrome c + Acetaldehyde + 2 H+ (R05198, EC 1.1.2.8). Catalysed by alcohol dehydrogenase (cytochrome c): NLK58_10495.
- 1,2-Dichloroethane <=> 2-Chloroethanol. 1,2-Dichloroethane + H2O <=> 2-Chloroethanol + Hydrochloric acid (R05284, EC 3.8.1.5). Catalysed by haloalkane dehalogenase: NLK58_07535, NLK58_17835.
- 2-Chloroethanol <=> Chloroacetaldehyde. 2-Chloroethanol + 2 Ferricytochrome c <=> Chloroacetaldehyde + 2 Ferrocytochrome c + 2 H+ (R05285, EC 1.1.2.8). Catalysed by alcohol dehydrogenase (cytochrome c): NLK58_10495.
- Chloroacetaldehyde <=> Chloroacetic acid. Chloroacetaldehyde + NAD+ + H2O <=> Chloroacetic acid + NADH + H+ (R05286, EC 1.2.1.3). Catalysed by aldehyde dehydrogenase (NAD+): NLK58_14480.
- Chloroacetic acid <=> Glycolate. Chloroacetic acid + H2O <=> Glycolate + Hydrochloric acid (R05287, EC 3.8.1.2). Catalysed by 2-haloacid dehalogenase: NLK58_13895.
- 4-Methylmuconolactone <=> 3-Methyl-cis,cis-hexadienedioate (R05300, EC 5.5.1.1). Catalysed by muconate cycloisomerase: NLK58_15000.
- trans-1,3-Dichloropropene <=> trans-3-Chloro-2-propene-1-ol. trans-1,3-Dichloropropene + H2O <=> trans-3-Chloro-2-propene-1-ol + Hydrochloric acid (R05367, EC 3.8.1.5). Catalysed by haloalkane dehalogenase: NLK58_07535, NLK58_17835.
- trans-3-Chloro-2-propene-1-ol <=> trans-3-Chloroallyl aldehyde. trans-3-Chloro-2-propene-1-ol + NAD+ <=> trans-3-Chloroallyl aldehyde + NADH + H+ (R05233, EC 1.1.1.1). Catalysed by alcohol dehydrogenase: NLK58_00930; S-(hydroxymethyl)glutathione dehydrogenase / alcohol dehydrogenase: NLK58_14865.
- trans-3-Chloroallyl aldehyde <=> trans-3-Chloroacrylic acid. trans-3-Chloroallyl aldehyde + H2O <=> trans-3-Chloroacrylic acid + 2 H+ (R05237, EC 1.2.1.3). Catalysed by aldehyde dehydrogenase (NAD+): NLK58_14480.
- cis-1,3-Dichloropropene <=> cis-3-Chloro-2-propene-1-ol. cis-1,3-Dichloropropene + H2O <=> cis-3-Chloro-2-propene-1-ol + Hydrochloric acid (R05368, EC 3.8.1.5). Catalysed by haloalkane dehalogenase: NLK58_07535, NLK58_17835.
- cis-3-Chloro-2-propene-1-ol <=> cis-3-Chloroallyl aldehyde. cis-3-Chloro-2-propene-1-ol + NAD+ <=> cis-3-Chloroallyl aldehyde + NADH + H+ (R05234, EC 1.1.1.1). Catalysed by alcohol dehydrogenase: NLK58_00930; S-(hydroxymethyl)glutathione dehydrogenase / alcohol dehydrogenase: NLK58_14865.
- cis-3-Chloroallyl aldehyde <=> cis-3-Chloroacrylic acid. cis-3-Chloroallyl aldehyde + H2O <=> cis-3-Chloroacrylic acid + 2 H+ (R05238, EC 1.2.1.3). Catalysed by aldehyde dehydrogenase (NAD+): NLK58_14480.
- 1,3,4,6-Tetrachloro-1,4-cyclohexadiene <=> 2,4,5-Trichloro-2,5-cyclohexadiene-1-ol. 1,3,4,6-Tetrachloro-1,4-cyclohexadiene + H2O <=> 2,4,5-Trichloro-2,5-cyclohexadiene-1-ol + Hydrochloric acid (R05369, EC 3.8.1.5). Catalysed by haloalkane dehalogenase: NLK58_07535, NLK58_17835.
- 2,4,5-Trichloro-2,5-cyclohexadiene-1-ol <=> 2,5-Dichloro-2,5-cyclohexadiene-1,4-diol. 2,4,5-Trichloro-2,5-cyclohexadiene-1-ol + H2O <=> 2,5-Dichloro-2,5-cyclohexadiene-1,4-diol + Hydrochloric acid (R05370, EC 3.8.1.5). Catalysed by haloalkane dehalogenase: NLK58_07535, NLK58_17835.
- Benzoylacetyl-CoA <=> Benzoyl-CoA. Benzoylacetyl-CoA + CoA <=> Benzoyl-CoA + Acetyl-CoA (R05506, EC 2.3.1.16). Catalysed by acetyl-CoA acyltransferase: fadA.
- 4-Chlorocatechol <=> 3-Chloro-cis,cis-muconate. 4-Chlorocatechol + Oxygen <=> 3-Chloro-cis,cis-muconate (R04258, EC 1.13.11.1). Catalysed by catechol 1,2-dioxygenase: catA.
- Urea-1-carboxylate <=> CO2. Urea-1-carboxylate + H2O <=> 2 CO2 + 2 Ammonia (R00005, EC 3.5.1.54). Catalysed by allophanate hydrolase: atzF (NLK58_08570).
- 1-Hydroxymethylnaphthalene <=> 1-Naphthaldehyde. 1-Hydroxymethylnaphthalene + NAD+ <=> 1-Naphthaldehyde + NADH + H+ (R06917, EC 1.1.1.1). Catalysed by alcohol dehydrogenase: NLK58_00930; S-(hydroxymethyl)glutathione dehydrogenase / alcohol dehydrogenase: NLK58_14865.
- (2-Naphthyl)methanol <=> 2-Naphthaldehyde. (2-Naphthyl)methanol + NAD+ <=> 2-Naphthaldehyde + NADH + H+ (R06927, EC 1.1.1.1). Catalysed by alcohol dehydrogenase: NLK58_00930; S-(hydroxymethyl)glutathione dehydrogenase / alcohol dehydrogenase: NLK58_14865.
- 2-Phenylacetamide <=> Phenylacetic acid. 2-Phenylacetamide + H2O <=> Phenylacetic acid + Ammonia (R02540, EC 3.5.1.4). Catalysed by amidase: NLK58_05490, NLK58_14340, NLK58_19410.
- beta-1,2,3,4,5,6-Hexachlorocyclohexane <=> beta-2,3,4,5,6-Pentachlorocyclohexanol. beta-1,2,3,4,5,6-Hexachlorocyclohexane + H2O <=> beta-2,3,4,5,6-Pentachlorocyclohexanol + Hydrochloric acid (R07669, EC 3.8.1.5). Catalysed by haloalkane dehalogenase: NLK58_07535, NLK58_17835.
- beta-2,3,4,5,6-Pentachlorocyclohexanol <=> beta-2,3,5,6-Tetrachloro-1,4-cyclohexanediol. beta-2,3,4,5,6-Pentachlorocyclohexanol + H2O <=> beta-2,3,5,6-Tetrachloro-1,4-cyclohexanediol + Hydrochloric acid (R07670, EC 3.8.1.5). Catalysed by haloalkane dehalogenase: NLK58_07535, NLK58_17835.
- Thiobenzamide <=> Thiobenzamide S-oxide. Thiobenzamide + Oxygen + NADPH + H+ <=> Thiobenzamide S-oxide + NADP+ + H2O (R07836, EC 1.14.13.-). Catalysed by monooxygenase: NLK58_13715.
- Thiobenzamide S-oxide <=> Thiobenzamide S,S-dioxide. Thiobenzamide S-oxide + NADPH + H+ + Oxygen <=> Thiobenzamide S,S-dioxide + NADP+ + H2O (R07837, EC 1.14.13.-). Catalysed by monooxygenase: NLK58_13715.
- Benzamide <=> Benzoate. Benzamide + H2O <=> Benzoate + Ammonia (R05590, EC 3.5.1.4). Catalysed by amidase: NLK58_05490, NLK58_14340, NLK58_19410.
- Trinitrotoluene <=> 4-Hydroxylamino-2,6-dinitrotoluene. Trinitrotoluene + 2 NADPH + 2 H+ <=> 4-Hydroxylamino-2,6-dinitrotoluene + 2 NADP+ + H2O (R08014, EC 1.-.-.-). Catalysed by N-ethylmaleimide reductase: NLK58_14855.
- Trinitrotoluene <=> 4-Hydroxylamino-2,6-dinitrotoluene. Trinitrotoluene + 2 NADH + 2 H+ <=> 4-Hydroxylamino-2,6-dinitrotoluene + 2 NAD+ + H2O (R08017, EC 1.-.-.-). Catalysed by N-ethylmaleimide reductase: NLK58_14855.
- Trinitrotoluene <=> 2-Hydroxylamino-4,6-dinitrotoluene. Trinitrotoluene + 2 NADH + 2 H+ <=> 2-Hydroxylamino-4,6-dinitrotoluene + 2 NAD+ + H2O (R08042, EC 1.-.-.-). Catalysed by N-ethylmaleimide reductase: NLK58_14855.
- Links (R)-(+)-Citronellal and Citronellate. (R)-(+)-Citronellal + NAD+ + H2O <=> Citronellate + NADH + H+ (R08087, EC 1.2.1.-). Catalysed by citronellol/citronellal dehydrogenase: NLK58_07020; citronellol/citronellal dehydrogenase: NLK58_07045.
- Citronellate <=> Citronellyl-CoA. Citronellate + CoA + ATP <=> Citronellyl-CoA + AMP + Diphosphate (R08088, EC 6.2.1.-). Catalysed by citronellyl-CoA synthetase: NLK58_07050.
- Citronellyl-CoA <=> Geranoyl-CoA. Citronellyl-CoA + Acceptor <=> Geranoyl-CoA + Reduced acceptor (R08089, EC 1.3.99.-). Catalysed by citronellyl-CoA dehydrogenase: atuD (NLK58_07030).
- Links (S)-(-)-Citronellal and Citronellate. (S)-(-)-Citronellal + NAD+ + H2O <=> Citronellate + NADH + H+ (R08096, EC 1.2.1.-). Catalysed by citronellol/citronellal dehydrogenase: NLK58_07020; citronellol/citronellal dehydrogenase: NLK58_07045.
- 2-Fluorobenzoate <=> 2-Fluorocyclohexadiene-cis,cis-1,2-diol-1-carboxylate. 2-Fluorobenzoate + NADH + H+ + Oxygen <=> 2-Fluorocyclohexadiene-cis,cis-1,2-diol-1-carboxylate + NAD+ (R08100, EC 1.14.12.10). Catalysed by benzoate/toluate 1,2-dioxygenase subunit alpha: NLK58_15015; benzoate/toluate 1,2-dioxygenase subunit beta: benB; benzoate/toluate 1,2-dioxygenase reductase component: benC.
- 2-Fluorobenzoate <=> 6-Fluorocyclohexadiene-cis,cis-1,2-diol-1-carboxylate. 2-Fluorobenzoate + NADH + H+ + Oxygen <=> 6-Fluorocyclohexadiene-cis,cis-1,2-diol-1-carboxylate + NAD+ (R08101, EC 1.14.12.10). Catalysed by benzoate/toluate 1,2-dioxygenase subunit alpha: NLK58_15015; benzoate/toluate 1,2-dioxygenase subunit beta: benB; benzoate/toluate 1,2-dioxygenase reductase component: benC.
- 3-Fluorocatechol <=> 2-Fluoro-cis,cis-muconate. 3-Fluorocatechol + Oxygen <=> 2-Fluoro-cis,cis-muconate (R08114, EC 1.13.11.1). Catalysed by catechol 1,2-dioxygenase: catA.
- 4-Fluorocatechol <=> 3-Fluoro-cis,cis-muconate. 4-Fluorocatechol + Oxygen <=> 3-Fluoro-cis,cis-muconate (R08115, EC 1.13.11.1). Catalysed by catechol 1,2-dioxygenase: catA.
- 3-Fluoro-cis,cis-muconate <=> 4-Fluoromuconolactone (R08116, EC 5.5.1.1). Catalysed by muconate cycloisomerase: NLK58_15000.
- 3-Fluorobenzoate <=> 3-Fluorocyclohexadiene-cis,cis-1,2-diol-1-carboxylate. 3-Fluorobenzoate + NADH + Oxygen + H+ <=> 3-Fluorocyclohexadiene-cis,cis-1,2-diol-1-carboxylate + NAD+ (R08108, EC 1.14.12.10). Catalysed by benzoate/toluate 1,2-dioxygenase subunit alpha: NLK58_15015; benzoate/toluate 1,2-dioxygenase subunit beta: benB; benzoate/toluate 1,2-dioxygenase reductase component: benC.
- 3-Fluorocyclohexadiene-cis,cis-1,2-diol-1-carboxylate <=> 3-Fluorocatechol. 3-Fluorocyclohexadiene-cis,cis-1,2-diol-1-carboxylate + NAD+ <=> 3-Fluorocatechol + NADH + CO2 + H+ (R08111, EC 1.3.1.25). Catalysed by dihydroxycyclohexadiene carboxylate dehydrogenase: benD.
- 3-Fluorobenzoate <=> 5-Fluorocyclohexadiene-cis,cis-1,2-diol-1-carboxylate. 3-Fluorobenzoate + NADH + H+ + Oxygen <=> 5-Fluorocyclohexadiene-cis,cis-1,2-diol-1-carboxylate + NAD+ (R08109, EC 1.14.12.10). Catalysed by benzoate/toluate 1,2-dioxygenase subunit alpha: NLK58_15015; benzoate/toluate 1,2-dioxygenase subunit beta: benB; benzoate/toluate 1,2-dioxygenase reductase component: benC.
- 5-Fluorocyclohexadiene-cis,cis-1,2-diol-1-carboxylate <=> 4-Fluorocatechol. 5-Fluorocyclohexadiene-cis,cis-1,2-diol-1-carboxylate + NAD+ <=> 4-Fluorocatechol + NADH + CO2 + H+ (R08112, EC 1.3.1.25). Catalysed by dihydroxycyclohexadiene carboxylate dehydrogenase: benD.
- 4-Fluorobenzoate <=> 4-Fluorocyclohexadiene-cis,cis-1,2-diol-1-carboxylate. 4-Fluorobenzoate + NADH + H+ + Oxygen <=> 4-Fluorocyclohexadiene-cis,cis-1,2-diol-1-carboxylate + NAD+ (R08110, EC 1.14.12.10). Catalysed by benzoate/toluate 1,2-dioxygenase subunit alpha: NLK58_15015; benzoate/toluate 1,2-dioxygenase subunit beta: benB; benzoate/toluate 1,2-dioxygenase reductase component: benC.
- 4-Fluorocyclohexadiene-cis,cis-1,2-diol-1-carboxylate <=> 4-Fluorocatechol. 4-Fluorocyclohexadiene-cis,cis-1,2-diol-1-carboxylate + NAD+ <=> 4-Fluorocatechol + NADH + CO2 + H+ (R08113, EC 1.3.1.25). Catalysed by dihydroxycyclohexadiene carboxylate dehydrogenase: benD.
- Tetrachlorocatechol <=> Tetrachloro-cis,cis-muconate. Tetrachlorocatechol + Oxygen <=> Tetrachloro-cis,cis-muconate (R09134, EC 1.13.11.1). Catalysed by catechol 1,2-dioxygenase: catA.
- Links beta-Citronellol and (R)-(+)-Citronellal. beta-Citronellol + NAD+ <=> (R)-(+)-Citronellal + NADH + H+ (R10125, EC 1.1.1.-). Catalysed by citronellol/citronellal dehydrogenase: NLK58_07020; citronellol/citronellal dehydrogenase: NLK58_07045.
- Links (-)-Citronellol and (S)-(-)-Citronellal. (-)-Citronellol + NAD+ <=> (S)-(-)-Citronellal + NADH + H+ (R10126, EC 1.1.1.-). Catalysed by citronellol/citronellal dehydrogenase: NLK58_07020; citronellol/citronellal dehydrogenase: NLK58_07045.
- 3,24-Dioxocholest-4-en-26-oyl-CoA <=> 3-Oxochol-4-en-24-oyl-CoA. 3,24-Dioxocholest-4-en-26-oyl-CoA + CoA <=> 3-Oxochol-4-en-24-oyl-CoA + Propanoyl-CoA (R13467, EC 2.3.1.16). Catalysed by acetyl-CoA acyltransferase: fadA.
- 3,22-Dioxochol-4-en-24-oyl-CoA <=> 3-Oxopregnene-20-carboxyl-CoA. 3,22-Dioxochol-4-en-24-oyl-CoA + CoA <=> 3-Oxopregnene-20-carboxyl-CoA + Acetyl-CoA (R13471, EC 2.3.1.16). Catalysed by acetyl-CoA acyltransferase: fadA.
- 3-[(3aS,4S,5R,7aS)-5-Hydroxy-7a-methyl-1-oxooctahydro-1H-inden-4-yl]-3-oxopropanoyl-CoA <=> (3aS,4S,5R,7aS)-5-Hydroxy-7a-methyl-1-oxooctahydro-1H-indene-4-carboxyl-CoA + Acetyl-CoA. 3-[(3aS,4S,5R,7aS)-5-Hydroxy-7a-methyl-1-oxooctahydro-1H-inden-4-yl]-3-oxopropanoyl-CoA + CoA <=> (3aS,4S,5R,7aS)-5-Hydroxy-7a-methyl-1-oxooctahydro-1H-indene-4-carboxyl-CoA + Acetyl-CoA (R13479, EC 2.3.1.16). Catalysed by acetyl-CoA acyltransferase: fadA.
- 9-Carboxy-6-methyl-3,7-dioxononanoyl-CoA <=> 7-Carboxy-4-methyl-5-oxoheptanoyl-CoA. 9-Carboxy-6-methyl-3,7-dioxononanoyl-CoA + CoA <=> 7-Carboxy-4-methyl-5-oxoheptanoyl-CoA + Acetyl-CoA (R13483, EC 2.3.1.16). Catalysed by acetyl-CoA acyltransferase: fadA.
- Guanidine <=> Carboxyguanidine. ATP + Guanidine + HCO3- <=> ADP + Orthophosphate + Carboxyguanidine (R13626, EC 6.3.4.26). Catalysed by urea/guanidine carboxylase: uca (NLK58_10460).

[Other genes on the map]
- NLK58_16995: CoA transferase [K01796; EC 5.1.99.4]
- NLK58_19935: CoA transferase [K01796; EC 5.1.99.4]

This pathway is Microbial metabolism in diverse environments - Marinobacter metalliresistant.
KEGG pathway mmee01120

[Modules complete in this genome]
- Ectoine biosynthesis, aspartate => ectoine (M00033)
- Pentose phosphate pathway (Pentose phosphate cycle) (M00004)
- Pentose phosphate pathway, oxidative phase, glucose-6P => ribulose-5P (M00006)
- Pentose phosphate pathway, non-oxidative phase, fructose-6P => ribose-5P (M00007)
- Entner-Doudoroff pathway, glucose-6P => glyceraldehyde-3P + pyruvate (M00008)
- Assimilatory sulfate reduction, sulfate => H2S (M00176)
- Denitrification, nitrate => nitrogen (M00529)
- Dissimilatory nitrate reduction, nitrate => ammonia (M00530)
- Benzoate degradation, benzoate => catechol / methylbenzoate => methylcatechol (M00551)
- Catechol ortho-cleavage, catechol => 3-oxoadipate (M00568)
- Phosphate acetyltransferase-acetate kinase pathway, acetyl-CoA => acetate (M00579)
- Methylcitrate cycle (M00982)
